choline biosynthesis III in Brevundimonas naejangsanensis
Subsystem of Brevundimonas-naejangsanensis (paromita98/RECONSTRUCTION-OF-GENOME-SCALE-METABOLIC-MODEL), a genome-scale metabolic model of Brevundimonas naejangsanensis. It holds 3 reactions and 3 genes.

1. Phosphatidylcholine phosphatidohydrolase (rxn05963_c0), EC 3.1.4.4
   H2O + Lecithin <=> Choline + 1,2-diacyl-sn-glycerol 3-phosphate  (cytosol)
   Genes: NZ_CP032707_1_1324896_1326332 or NZ_CP032707_1_2018150_2016702 or NZ_CP032707_1_2521440_2522924

2. Phosphatidylethanolamine phosphatidohydrolase (rxn06086_c0), EC 3.1.4.4
   H2O + H+ + Phosphatidylethanolamine => Aminoethanol + 1,2-diacyl-sn-glycerol 3-phosphate  (cytosol)
   Genes: NZ_CP032707_1_1324896_1326332 or NZ_CP032707_1_2018150_2016702 or NZ_CP032707_1_2521440_2522924

3. rxn07262 (rxn07262_c0), EC 3.1.4.4
   H2O + H+ + Plasmenylethanolamine => Aminoethanol + 2-Acyl-1-(1-alkenyl)-sn-glycero-3-phosphate  (cytosol)
   Genes: NZ_CP032707_1_1324896_1326332 or NZ_CP032707_1_2018150_2016702 or NZ_CP032707_1_2521440_2522924

Genes: NZ_CP032707_1_1324896_1326332, NZ_CP032707_1_2018150_2016702, NZ_CP032707_1_2521440_2522924